Pseudomonas_E_qingdaonensis_S5_bc5_testmultiplegenomes (TheMEMOLab/SalmonMicrobialGenomeAtlas_SMGA): Pyrimidine synthesis
Organism: an organism or community that the file does not name
9 reactions and 17 genes.

- 2 ATP + L-glutamine + Water + Bicarbonate -> 2 ADP + Carbamoyl phosphate + L-glutamate + 2 proton + hydrogenphosphate in the cytosol. Carbamoyl-Phosphate Synthase (Glutamine-Hydrolysing) (EC 6.3.5.5), encoded by (Pseudomonas_E_qingdaonensis_S5_bc5__testmultiplegenomes.RAST.CDS.4282 or Pseudomonas_E_qingdaonensis_S5_bc5__testmultiplegenomes.RAST.CDS.4281) and (Pseudomonas_E_qingdaonensis_S5_bc5__testmultiplegenomes.RAST.CDS.4284 or Pseudomonas_E_qingdaonensis_S5_bc5__testmultiplegenomes.RAST.CDS.4283).
- L-aspartate + Carbamoyl phosphate -> N-Carbamoyl-L-aspartate + proton + hydrogenphosphate in the cytosol. aspartate carbamoyltransferase (EC 2.1.3.2), encoded by Pseudomonas_E_qingdaonensis_S5_bc5__testmultiplegenomes.RAST.CDS.5743 or Pseudomonas_E_qingdaonensis_S5_bc5__testmultiplegenomes.RAST.CDS.5742.
- (S)-dihydroorotate + Water <-> N-Carbamoyl-L-aspartate + proton in the cytosol. Dihydroorotase (EC 3.5.2.3), encoded by Pseudomonas_E_qingdaonensis_S5_bc5__testmultiplegenomes.RAST.CDS.3747 or Pseudomonas_E_qingdaonensis_S5_bc5__testmultiplegenomes.RAST.CDS.1684 or Pseudomonas_E_qingdaonensis_S5_bc5__testmultiplegenomes.RAST.CDS.5741 or Pseudomonas_E_qingdaonensis_S5_bc5__testmultiplegenomes.RAST.CDS.3748.
- ATP + L-glutamine + Water + UTP -> ADP + CTP + L-glutamate + 2 proton + hydrogenphosphate in the cytosol. CTP Synthase (Glutamine) (EC 6.3.4.2), encoded by Pseudomonas_E_qingdaonensis_S5_bc5__testmultiplegenomes.RAST.CDS.481 or Pseudomonas_E_qingdaonensis_S5_bc5__testmultiplegenomes.RAST.CDS.480.
- (S)-dihydroorotate + Ubiquinone-8 -> Orotate + Ubiquinol-8 in the cytosol. dihydoorotic acid dehydrogenase (quinone8), encoded by Pseudomonas_E_qingdaonensis_S5_bc5__testmultiplegenomes.RAST.CDS.3213.
- (S)-dihydroorotate + Nicotinamide adenine dinucleotide <-> proton + Nicotinamide adenine dinucleotide - reduced + Orotate in the cytosol. dihydoorotic acid dehydrogenase NAD, encoded by Pseudomonas_E_qingdaonensis_S5_bc5__testmultiplegenomes.RAST.CDS.1680 or Pseudomonas_E_qingdaonensis_S5_bc5__testmultiplegenomes.RAST.CDS.1681.
- Orotate + 5-Phospho-alpha-D-ribose 1-diphosphate -> Orotidine 5-phosphate + Diphosphate in the cytosol. Orotidine-5-phosphate pyrophosphate phosphoribosyltransferase, encoded by Pseudomonas_E_qingdaonensis_S5_bc5__testmultiplegenomes.RAST.CDS.5046.
- proton + Orotidine 5-phosphate -> Carbon dioxide + UMP in the cytosol. Orotidine-5-Phosphate Decarboxylase (EC 4.1.1.23), encoded by Pseudomonas_E_qingdaonensis_S5_bc5__testmultiplegenomes.RAST.CDS.3447.
- (S)-dihydroorotate + Menaquinone 8 -> Menaquinol 8 + Orotate in the cytosol. dihydroorotic acid (menaquinone-8), encoded by Pseudomonas_E_qingdaonensis_S5_bc5__testmultiplegenomes.RAST.CDS.3213.

Genes: Pseudomonas_E_qingdaonensis_S5_bc5__testmultiplegenomes.RAST.CDS.5743, Pseudomonas_E_qingdaonensis_S5_bc5__testmultiplegenomes.RAST.CDS.5742, Pseudomonas_E_qingdaonensis_S5_bc5__testmultiplegenomes.RAST.CDS.4282, Pseudomonas_E_qingdaonensis_S5_bc5__testmultiplegenomes.RAST.CDS.4281, Pseudomonas_E_qingdaonensis_S5_bc5__testmultiplegenomes.RAST.CDS.4284, Pseudomonas_E_qingdaonensis_S5_bc5__testmultiplegenomes.RAST.CDS.4283, Pseudomonas_E_qingdaonensis_S5_bc5__testmultiplegenomes.RAST.CDS.481, Pseudomonas_E_qingdaonensis_S5_bc5__testmultiplegenomes.RAST.CDS.480, Pseudomonas_E_qingdaonensis_S5_bc5__testmultiplegenomes.RAST.CDS.3213, Pseudomonas_E_qingdaonensis_S5_bc5__testmultiplegenomes.RAST.CDS.1680, Pseudomonas_E_qingdaonensis_S5_bc5__testmultiplegenomes.RAST.CDS.1681, Pseudomonas_E_qingdaonensis_S5_bc5__testmultiplegenomes.RAST.CDS.3747, Pseudomonas_E_qingdaonensis_S5_bc5__testmultiplegenomes.RAST.CDS.1684, Pseudomonas_E_qingdaonensis_S5_bc5__testmultiplegenomes.RAST.CDS.5741, Pseudomonas_E_qingdaonensis_S5_bc5__testmultiplegenomes.RAST.CDS.3748, Pseudomonas_E_qingdaonensis_S5_bc5__testmultiplegenomes.RAST.CDS.3447, Pseudomonas_E_qingdaonensis_S5_bc5__testmultiplegenomes.RAST.CDS.5046